One subsystem of AGORA2 Streptococcus pneumoniae SP18 BS74, a genome-scale metabolic model of Streptococcus pneumoniae SP18 BS74, version 2.01: 8 reactions and 2 genes.

1. a-galactosidase (melibiose), EC 3.2.1.22
   H2O + Melibiose -> D-Galactose + D-glucose  (cytosol)
   Genes: CGSSP18BS74_RS18460 or CGSSP18BS74_RS16635

2. a-galactosidase (stachyose), EC 3.2.1.22
   H2O + Stachyose <-> D-Galactose + Raffinose  (cytosol)
   Genes: CGSSP18BS74_RS18460 or CGSSP18BS74_RS16635

3. Raffinose galactohydrolase, EC 3.2.1.22
   H2O + Raffinose -> D-Galactose + Sucrose  (cytosol)
   Genes: CGSSP18BS74_RS18460 or CGSSP18BS74_RS16635

4. sucrose hydrolyzing enzyme, EC 3.2.1.26
   H2O + Sucrose -> D-Fructose + D-glucose  (cytosol)

5. Inulin degradation by beta-2->1-fructanase
   29 H2O + Chicory inulin -> 29 D-Fructose + D-glucose  (cytosol)

6. Beta-2-1 fructan degradation, extracellular, EC 3.2.1.65
   2 H2O + Kestose (2 fru, 1 glc inulin-type fructo-oligosaccharide) -> 2 D-Fructose + D-glucose  (extracellular space)

7. Beta-2-1 fructan degradation, extracellular, EC 3.2.1.65
   4 H2O + Kestopentaose (4 fru, 1 glc inulin-type fructo-oligosaccharide) -> 4 D-Fructose + D-glucose  (extracellular space)

8. Beta-2-1 fructan degradation, extracellular, EC 3.2.1.65
   3 H2O + Kestotetraose (3 fru, 1 glc inulin-type fructo-oligosaccharide) -> 3 D-Fructose + D-glucose  (extracellular space)

Genes: CGSSP18BS74_RS18460, CGSSP18BS74_RS16635

Subsystem: Plant polysaccharide degradation